Fatty acid biosynthesis (unsaturated) in Homo sapiens
Subsystem of model_modified (SysBioChalmers/EnzymeConstrained_humanModels), a genome-scale metabolic model of Homo sapiens. It holds 32 reactions and 9 genes.

- H+ + malonyl-CoA + oleoyl-CoA => 3-oxo-11-cis-eicosenoyl-CoA + CO2 + CoA in the cytosol. HMR_2305 (EC 2.3.1.199), encoded by ELOVL1 or ELOVL7 or ELOVL6. PMID 10970790.
- 3-oxo-11-cis-eicosenoyl-CoA + H+ + NADPH => 3(S)-hydroxy-11-cis-eicosenoyl-CoA + NADP+ in the cytosol. HMR_2307 (EC 1.1.1.330), encoded by HSD17B12. PMID 10970790.
- 3(S)-hydroxy-11-cis-eicosenoyl-CoA => H2O + trans,cis-2,11-eicosadienoyl-CoA in the cytosol. HMR_2309 (EC 4.2.1.134), encoded by HACD3 or HIGD2A or HACD1 or HACD2. PMID 10970790.
- H+ + NADPH + trans,cis-2,11-eicosadienoyl-CoA => (11Z)-eicosenoyl-CoA + NADP+ in the cytosol. HMR_2311 (EC 1.3.1.93), encoded by TECR. PMID 10970790.
- (11Z)-eicosenoyl-CoA + H+ + malonyl-CoA => 3-oxo-13cis-docosenoyl-CoA + CO2 + CoA in the cytosol. HMR_2315 (EC 2.3.1.199), encoded by ELOVL1 or ELOVL7 or ELOVL6. PMID 10970790.
- 3-oxo-13cis-docosenoyl-CoA + H+ + NADPH => 3(S)-hydroxy-13-cis-docosenoyl-CoA + NADP+ in the cytosol. HMR_2317 (EC 1.1.1.330), encoded by HSD17B12. PMID 10970790.
- 3(S)-hydroxy-13-cis-docosenoyl-CoA => H2O + trans,cis-2,13-docosadienoyl-CoA in the cytosol. HMR_2319 (EC 4.2.1.134), encoded by HACD3 or HIGD2A or HACD1 or HACD2. PMID 10970790.
- H+ + NADPH + trans,cis-2,13-docosadienoyl-CoA => (13Z)-docosenoyl-CoA + NADP+ in the cytosol. HMR_2321 (EC 1.3.1.93), encoded by TECR. PMID 10970790.
- (13Z)-docosenoyl-CoA + H+ + malonyl-CoA => 3-oxo-cis-15-tetracosaenoyl-CoA + CO2 + CoA in the cytosol. HMR_2324 (EC 2.3.1.199), encoded by ELOVL1 or ELOVL7 or ELOVL6. PMID 10970790.
- 3-oxo-cis-15-tetracosaenoyl-CoA + H+ + NADPH => 3(S)-hydroxy-cis-15-tetracosaenoyl-CoA + NADP+ in the cytosol. HMR_2326 (EC 1.1.1.330), encoded by HSD17B12. PMID 10970790.
- 3(S)-hydroxy-cis-15-tetracosaenoyl-CoA => H2O + trans,cis-2,15-tetracosadienoyl-CoA in the cytosol. HMR_2328 (EC 4.2.1.134), encoded by HACD3 or HIGD2A or HACD1 or HACD2. PMID 10970790.
- H+ + NADPH + trans,cis-2,15-tetracosadienoyl-CoA => (15Z)-tetracosenoyl-CoA + NADP+ in the cytosol. HMR_2330 (EC 1.3.1.93), encoded by TECR. PMID 10970790.
- (15Z)-tetracosenoyl-CoA + H+ + malonyl-CoA => 3-oxo-hexacosenoyl-CoA + CO2 + CoA in the cytosol. Very-Long-Chain 3-Oxoacyl Coenzyme A Synthase (EC 2.3.1.199), encoded by ELOVL1 or ELOVL7 or ELOVL6. PMID 10970790.
- 3-oxo-hexacosenoyl-CoA + H+ + NADPH => 3(S)-hydroxy-hexacosenoyl-CoA + NADP+ in the cytosol. Very-Long-Chain 3-Oxoacyl Coenzyme A Reductase (EC 1.1.1.330), encoded by HSD17B12. PMID 10970790.
- 3(S)-hydroxy-hexacosenoyl-CoA => H2O + trans,cis-2,17-hexacosadienoyl-CoA in the cytosol. Very-Long-Chain (3R)-3-Hydroxyacyl Coenzyme A Dehydratase (EC 4.2.1.134), encoded by HACD3 or HIGD2A or HACD1 or HACD2. PMID 10970790.
- H+ + NADPH + trans,cis-2,17-hexacosadienoyl-CoA => hexacosenoyl-CoA + NADP+ in the cytosol. Very-Long-Chain Enoyl Coenzyme A Reductase (EC 1.3.1.93), encoded by TECR. PMID 10970790.
- cis-vaccenoyl-CoA + H+ + malonyl-CoA => 3-oxo-13-cis-eicosenoyl-CoA + CO2 + CoA in the cytosol. Very-Long-Chain 3-Oxoacyl Coenzyme A Synthase (EC 2.3.1.199), encoded by ELOVL1 or ELOVL7 or ELOVL6. PMID 10970790.
- 3-oxo-13-cis-eicosenoyl-CoA + H+ + NADPH => 3(S)-hydroxy-13-cis-eicosenoyl-CoA + NADP+ in the cytosol. Very-Long-Chain 3-Oxoacyl Coenzyme A Reductase (EC 1.1.1.330), encoded by HSD17B12. PMID 10970790.
- 3(S)-hydroxy-13-cis-eicosenoyl-CoA => H2O + trans,cis-2,13-eicosadienoyl-CoA in the cytosol. Very-Long-Chain (3R)-3-Hydroxyacyl Coenzyme A Dehydratase (EC 4.2.1.134), encoded by HACD3 or HIGD2A or HACD1 or HACD2. PMID 10970790.
- H+ + NADPH + trans,cis-2,13-eicosadienoyl-CoA => (13Z)-eicosenoyl-CoA + NADP+ in the cytosol. Very-Long-Chain Enoyl Coenzyme A Reductase (EC 1.3.1.93), encoded by TECR. PMID 10970790.
- (7Z)-octadecenoyl-CoA + H+ + malonyl-CoA => 3-oxo-9-cis-eicosenoyl-CoA + CO2 + CoA in the cytosol. Very-Long-Chain 3-Oxoacyl Coenzyme A Synthase (EC 2.3.1.199), encoded by ELOVL1 or ELOVL7 or ELOVL6. PMID 10970790.
- 3-oxo-9-cis-eicosenoyl-CoA + H+ + NADPH => 3(S)-hydroxy-9-cis-eicosenoyl-CoA + NADP+ in the cytosol. Very-Long-Chain 3-Oxoacyl Coenzyme A Reductase (EC 1.1.1.330), encoded by HSD17B12. PMID 10970790.
- 3(S)-hydroxy-9-cis-eicosenoyl-CoA => H2O + trans,cis-2,9-eicosadienoyl-CoA in the cytosol. Very-Long-Chain (3R)-3-Hydroxyacyl Coenzyme A Dehydratase (EC 4.2.1.134), encoded by HACD3 or HIGD2A or HACD1 or HACD2. PMID 10970790.
- H+ + NADPH + trans,cis-2,9-eicosadienoyl-CoA => 9-eicosenoyl-CoA + NADP+ in the cytosol. Very-Long-Chain Enoyl Coenzyme A Reductase (EC 1.3.1.93), encoded by TECR. PMID 10970790.
- 9-eicosenoyl-CoA + H+ + malonyl-CoA => 3-oxo-11cis-docosenoyl-CoA + CO2 + CoA in the cytosol. Very-Long-Chain 3-Oxoacyl Coenzyme A Synthase (EC 2.3.1.199), encoded by ELOVL1 or ELOVL7 or ELOVL6. PMID 10970790.
- 3-oxo-11cis-docosenoyl-CoA + H+ + NADPH => 3(S)-hydroxy-11-cis-docosenoyl-CoA + NADP+ in the cytosol. Very-Long-Chain 3-Oxoacyl Coenzyme A Reductase (EC 1.1.1.330), encoded by HSD17B12. PMID 10970790.
- 3(S)-hydroxy-11-cis-docosenoyl-CoA => H2O + trans,cis-2,11-docosadienoyl-CoA in the cytosol. Very-Long-Chain (3R)-3-Hydroxyacyl Coenzyme A Dehydratase (EC 4.2.1.134), encoded by HACD3 or HIGD2A or HACD1 or HACD2. PMID 10970790.
- H+ + NADPH + trans,cis-2,11-docosadienoyl-CoA => (11Z)-docosenoyl-CoA + NADP+ in the cytosol. Very-Long-Chain Enoyl Coenzyme A Reductase (EC 1.3.1.93), encoded by TECR. PMID 10970790.
- (6Z,9Z)-octadecadienoyl-CoA + H+ + malonyl-CoA => 3-oxo-eicosadienoyl-CoA + CO2 + CoA in the cytosol. Very-Long-Chain 3-Oxoacyl Coenzyme A Synthase (EC 2.3.1.199), encoded by ELOVL1 or ELOVL7 or ELOVL6. PMID 10970790.
- 3-oxo-eicosadienoyl-CoA + H+ + NADPH => 3(S)-hydroxy-3-oxo-eicosadienoyl-CoA + NADP+ in the cytosol. Very-Long-Chain 3-Oxoacyl Coenzyme A Reductase (EC 1.1.1.330), encoded by HSD17B12. PMID 10970790.
- 3(S)-hydroxy-3-oxo-eicosadienoyl-CoA => H2O + trans,cis-2,8,11-eicosatrienoyl-CoA in the cytosol. Very-Long-Chain (3R)-3-Hydroxyacyl Coenzyme A Dehydratase (EC 4.2.1.134), encoded by HACD3 or HIGD2A or HACD1 or HACD2. PMID 10970790.
- H+ + NADPH + trans,cis-2,8,11-eicosatrienoyl-CoA => (8Z,11Z)-eicosadienoyl-CoA + NADP+ in the cytosol. Very-Long-Chain Enoyl Coenzyme A Reductase (EC 1.3.1.93), encoded by TECR. PMID 10970790.

Genes: ELOVL1, ELOVL7, ELOVL6, HSD17B12, HACD3, HIGD2A, HACD1, HACD2, TECR